One subsystem of AGORA2 Enterococcus faecalis B16457, a genome-scale metabolic model of Enterococcus faecalis B16457, version 2.01: 12 reactions and 17 genes.

1. S-adenosylhomocysteine nucleosidase reversible, EC 3.2.2.9
   S-Adenosyl-L-homocysteine + H2O <-> Adenine + S-Ribosyl-L-homocysteine  (cytosol)
   Genes: Q95_RS06555 and Q95_RS06555

2. S-ribosylhomocysteine cleavage enzyme, EC 4.4.1.21
   S-Ribosyl-L-homocysteine -> 4,5-dihydroxy-2,3-pentanedione + L-homocysteine  (cytosol)
   Genes: Q95_RS12845

3. Cystathionine Beta-Synthase, EC 4.2.1.22
   L-homocysteine + L-serine -> L-cystathionine + H2O  (cytosol)
   Genes: 1151187.3.1516_5.peg or 1151187.3.2602_8.peg

4. Cystathionine G-Lyase, EC 4.4.1.1
   L-cystathionine + H2O -> 2-Oxobutanoate + L-cysteine + Ammonium  (cytosol)
   Genes: Q95_RS16615

5. Cysteine Desulfhydrase, EC 4.4.1.1
   L-cysteine + H2O -> Hydrogen sulfide + Ammonium + Pyruvate  (cytosol)
   Genes: Q95_RS16615 or (Q95_RS05575 or Q95_RS03650)

6. cysteine synthase, EC 2.5.1.47
   O-Acetyl-L-serine + Hydrogen sulfide -> Acetate + L-cysteine + H+  (cytosol)
   Genes: 1151187.3.1516_5.peg or 1151187.3.2602_8.peg

7. cysteine synthase (Thiosulfate), EC 2.5.1.47
   O-Acetyl-L-serine + Reduced thioredoxin + thiosulfate(2-) <-> Acetate + L-cysteine + H+ + Sulfite + Oxidized thioredoxin  (cytosol)
   Genes: Q95_RS11200

8. L-methionine-S-oxide reductase, reversible, EC 1.8.4.13, 1.8.4.14
   L-Methionine Sulfoxide + Reduced thioredoxin <-> H2O + L-methionine + Oxidized thioredoxin  (cytosol)
   Genes: Q95_RS10755

9. Methionine Adenosyltransferase, EC 2.5.1.6
   ATP + H2O + L-methionine -> S-Adenosyl-L-methionine + phosphate + Diphosphate  (cytosol)
   Genes: Q95_RS14815

10. cystathionine b-lyase, EC 4.4.1.8
   L-cystathionine + H2O -> L-homocysteine + Ammonium + Pyruvate  (cytosol)
   Genes: 1151187.3.3_18.peg

11. Serine acetyltransferase (EC 2.3.1.30)
   Acetyl-CoA + L-serine -> O-Acetyl-L-serine + CoA  (cytosol)
   Genes: 1151187.3.1888_3.peg or 1151187.3.2707_1.peg

12. L-Serine Ammonia-Lyase Ec:4.3.1.17
   L-serine -> Ammonium + Pyruvate  (cytosol)
   Genes: (Q95_RS06435 or Q95_RS17565) and (Q95_RS06440 or Q95_RS17560)

Subsystem: Methionine and cysteine metabolism